Path2Models BMID000000141815: Selenocompound metabolism
Organism: Methanothermococcus okinawensis (strain DSM 14208 / JCM 11175 / IH1)
9 reactions and 9 genes.
The model assigns no subsystems; reactions are grouped by the KEGG pathway of their KEGG reaction, so a group may be only a fragment of its pathway. Arrows are two-way because the pipeline did not curate directions.

reaction | equation | compartment | EC | gene rule | PMID
Hydrogen selenide:NADP+ oxidoreductase | 2 H(+) + 3 H2O + 3 NADP(+) + hydrogen selenide <=> 5 H(+) + selenous acid + 3 NADPH | intracellular | 1.8.1.2, 1.8.1.9 | trxR [Metok_1473] | -
ATP:selenide, water phosphotransferase | H2O + ATP + hydrogen selenide <=> H(+) + selenophosphate + AMP + phosphate | intracellular | 2.7.9.3 | selD [Metok_0425] or MetaCyc_GHB9_431_MONOMER | -
selenophosphate:O-phospho-L-seryl-tRNA(Sec) selenium transferase | selenophosphate + H2O + O-Phosphoseryl-tRNA(Sec) <=> 2 phosphate + L-selenocysteinyl-tRNA(Sec) | intracellular | 2.9.1.2 | spcS [Metok_1366] | -
selenophosphate:L-seryl-tRNASec selenium transferase | H(+) + phosphate + L-selenocysteinyl-tRNA(Sec) <=> selenophosphate + L-seryl-tRNA(Sec) | intracellular | 2.9.1.1 | METOK_RS03765 [Metok_0740] | -
L-seryl-tRNA(Sec) kinase | ATP + L-seryl-tRNA(Sec) <=> O-Phosphoseryl-tRNA(Sec) + ADP | intracellular | 2.7.1.164 | pstK [Metok_1516] | -
methaneselenol:NADP+ oxidoreductase | 2 H2O + 2 NADP(+) + methylselenol <=> 2 H(+) + Methylselenic acid + 2 NADPH | intracellular | 1.8.1.9 | trxR [Metok_1473] | -
ATP:selenate adenylyltransferase | 2 H(+) + selenic acid + ATP <=> 2 H(+) + diphosphate(3-) + adenosine 5'-phosphoselenate | intracellular | 2.7.7.4 | MetaCyc_GHB9_485_MONOMER | -
Selenomethionine:tRNAMet ligase (AMP-forming) | diphosphate(3-) + AMP + Sem-tRNA(Met) <=> L-selenomethionine + ATP + tRNA(Met) | intracellular | 6.1.1.10 | metG [Metok_1537] | -
5-methyltetrahydropteroyltri-L-glutamate:L-selenohomocysteine Se-methyltransferase | 5 H(+) + L-selenomethionine + tetrahydropteroyltri-L-glutamate(4-) <=> 5 H(+) + selenohomocysteine + 5-methyltetrahydropteroyltri-L-glutamate(4-) | intracellular | 2.1.1.13, 2.1.1.14 | METOK_RS01720 [Metok_0347] | -

Genes: trxR, selD, MetaCyc_GHB9_431_MONOMER, metG, pstK, spcS, METOK_RS03765, METOK_RS01720, MetaCyc_GHB9_485_MONOMER